Pathway: Pentose phosphate pathway - Haemophilus influenzae Hi375
KEGG pathway hih00030
Organism: Haemophilus influenzae Hi375 (Prokaryotes > Bacteria > other Gammaproteobacteria > Haemophilus)
Derived from the reference map by orthology, which does not show that the pathway is active here.
Class: Metabolism > Carbohydrate metabolism

Pentose phosphate pathway (Pentose phosphate cycle) (module M00004, complete in this genome):
1) beta-D-Glucose 6-phosphate => D-Glucono-1,5-lactone 6-phosphate. beta-D-Glucose 6-phosphate + NADP+ <=> D-Glucono-1,5-lactone 6-phosphate + NADPH + H+ (R02736, EC 1.1.1.363, 1.1.1.49). Catalysed by glucose-6-phosphate 1-dehydrogenase: NF38_02290. Alternatively: beta-D-Glucose 6-phosphate + NAD+ <=> D-Glucono-1,5-lactone 6-phosphate + NADH + H+ (R10907, EC 1.1.1.363). Catalysed by glucose-6-phosphate 1-dehydrogenase: NF38_02290.
2) D-Glucono-1,5-lactone 6-phosphate => 6-Phospho-D-gluconate. D-Glucono-1,5-lactone 6-phosphate + H2O <=> 6-Phospho-D-gluconate (R02035, EC 3.1.1.31). Catalysed by 6-phosphogluconolactonase: NF38_02295.
3) 6-Phospho-D-gluconate => D-Ribulose 5-phosphate. 6-Phospho-D-gluconate + NADP+ <=> D-Ribulose 5-phosphate + CO2 + NADPH + H+ (R01528, EC 1.1.1.44). Catalysed by 6-phosphogluconate dehydrogenase: NF38_02310. Alternatively: 6-Phospho-D-gluconate + NAD+ <=> D-Ribulose 5-phosphate + CO2 + NADH + H+ (R10221, EC 1.1.1.343). Catalysed by 6-phosphogluconate dehydrogenase: NF38_02310.
4) D-Ribulose 5-phosphate <=> D-Xylulose 5-phosphate (R01529, EC 5.1.3.1). Catalysed by ribulose-phosphate 3-epimerase: NF38_02250.
5) From the product of step 3: D-Ribulose 5-phosphate <=> D-Ribose 5-phosphate. D-Ribose 5-phosphate <=> D-Ribulose 5-phosphate (R01056, EC 5.3.1.6). Catalysed by ribose 5-phosphate isomerase A: NF38_02740.
6) D-Ribose 5-phosphate + D-Xylulose 5-phosphate <=> Sedoheptulose 7-phosphate + D-Glyceraldehyde 3-phosphate. Sedoheptulose 7-phosphate + D-Glyceraldehyde 3-phosphate <=> D-Ribose 5-phosphate + D-Xylulose 5-phosphate (R01641, EC 2.2.1.1). Catalysed by transketolase: NF38_08920.
7) Sedoheptulose 7-phosphate + D-Glyceraldehyde 3-phosphate <=> D-Erythrose 4-phosphate + D-Fructose 6-phosphate (R08575, EC 2.2.1.2). Catalysed by transaldolase: NF38_08500.
8) D-Erythrose 4-phosphate + D-Xylulose 5-phosphate <=> D-Fructose 6-phosphate + D-Glyceraldehyde 3-phosphate. D-Fructose 6-phosphate + D-Glyceraldehyde 3-phosphate <=> D-Erythrose 4-phosphate + D-Xylulose 5-phosphate (R01067, EC 2.2.1.1). Catalysed by transketolase: NF38_08920.
9) D-Fructose 6-phosphate <=> alpha-D-Glucose 6-phosphate. alpha-D-Glucose 6-phosphate <=> D-Fructose 6-phosphate (R13199, EC 5.3.1.9). Catalysed by glucose-6-phosphate isomerase: NF38_07675.
10) alpha-D-Glucose 6-phosphate <=> beta-D-Glucose 6-phosphate (R02739, EC 5.3.1.9). Catalysed by glucose-6-phosphate isomerase: NF38_07675.

Formaldehyde assimilation, ribulose monophosphate pathway (module M00345, partly present):
1) D-Ribulose 5-phosphate + Formaldehyde <=> D-arabino-Hex-3-ulose 6-phosphate. Reaction R05338. No gene is listed for this step.
2) D-arabino-Hex-3-ulose 6-phosphate <=> D-Fructose 6-phosphate. Reaction R05339. No gene is listed for this step.
3) D-Fructose 6-phosphate => D-Fructose 1,6-bisphosphate. ATP + D-Fructose 6-phosphate <=> ADP + D-Fructose 1,6-bisphosphate (R00756, EC 2.7.1.11). Catalysed by 6-phosphofructokinase 1: NF38_00060.
4) D-Fructose 1,6-bisphosphate <=> D-Glyceraldehyde 3-phosphate. D-Fructose 1,6-bisphosphate <=> Glycerone phosphate + D-Glyceraldehyde 3-phosphate (R01068, EC 4.1.2.13). Catalysed by fructose-bisphosphate aldolase, class II: NF38_02455.

Further reactions:
2-Dehydro-3-deoxy-6-phospho-D-gluconate <=> D-Glyceraldehyde 3-phosphate + Pyruvate (R05605, EC 4.1.2.14). Catalysed by 2-dehydro-3-deoxyphosphogluconate aldolase / (4S)-4-hydroxy-2-oxoglutarate aldolase: NF38_05245.
D-Ribose 5-phosphate <=> 5-Phospho-alpha-D-ribose 1-diphosphate. ATP + D-Ribose 5-phosphate <=> AMP + 5-Phospho-alpha-D-ribose 1-diphosphate (R01049, EC 2.7.6.1). Catalysed by ribose-phosphate pyrophosphokinase: NF38_07845.
2-Dehydro-3-deoxy-D-gluconate => 2-Dehydro-3-deoxy-6-phospho-D-gluconate. ATP + 2-Dehydro-3-deoxy-D-gluconate <=> ADP + 2-Dehydro-3-deoxy-6-phospho-D-gluconate (R01541, EC 2.7.1.45). Catalysed by 2-dehydro-3-deoxygluconokinase: NF38_05230.
D-Fructose 1,6-bisphosphate => D-Fructose 6-phosphate. D-Fructose 1,6-bisphosphate + H2O <=> D-Fructose 6-phosphate + Orthophosphate (R00762, EC 3.1.3.11). Catalysed by fructose-1,6-bisphosphatase II: NF38_01795; fructose-1,6-bisphosphatase I: NF38_08045.
alpha-D-Glucose 6-phosphate <=> beta-D-Fructose 6-phosphate (R02740, EC 5.3.1.9). Catalysed by glucose-6-phosphate isomerase: NF38_07675.
D-Ribose <=> D-Ribose 5-phosphate. ATP + D-Ribose <=> ADP + D-Ribose 5-phosphate (R01051, EC 2.7.1.15). Catalysed by ribokinase: NF38_02540.
2-Deoxy-D-ribose 5-phosphate <=> D-Glyceraldehyde 3-phosphate. 2-Deoxy-D-ribose 5-phosphate <=> D-Glyceraldehyde 3-phosphate + Acetaldehyde (R01066, EC 4.1.2.4). Catalysed by deoxyribose-phosphate aldolase: NF38_08545.
Deoxyribose <=> 2-Deoxy-D-ribose 5-phosphate. 2-Deoxy-D-ribose 5-phosphate + ADP <=> Deoxyribose + ATP (R02750, EC 2.7.1.15). Catalysed by ribokinase: NF38_02540.

Modules complete in this genome:
Pentose phosphate pathway (Pentose phosphate cycle) (M00004)
PRPP biosynthesis, ribose-5P => PRPP (M00005)
Pentose phosphate pathway, oxidative phase, glucose-6P => ribulose-5P (M00006)
Pentose phosphate pathway, non-oxidative phase, fructose-6P => ribose-5P (M00007)
